A KEGG organism pathway
Organism: Arthrobacter sp. 'calajunan' LS16 (Prokaryotes > Bacteria > Actinomycetota > Arthrobacter)
The steps and any description are KEGG's general ones. This genome's genes are matched to them by orthology.
Only part of this genome's gene assignments is listed here.

Reactions
  2-Oxo-2,3-dihydrofuran-5-acetate => 3-Oxoadipate. 2-Oxo-2,3-dihydrofuran-5-acetate + H2O <=> 3-Oxoadipate (R02991, EC 3.1.1.24). Catalysed by 3-oxoadipate enol-lactonase: AFL94_01960.
  Cyclohexane-1-carboxylate => trans-4-Hydroxycyclohexanecarboxylate. Cyclohexane-1-carboxylate + 2 Reduced ferredoxin + Oxygen + 2 H+ <=> trans-4-Hydroxycyclohexanecarboxylate + 2 Oxidized ferredoxin + H2O (R13327, EC 1.14.15.40). Catalysed by 3-phenylpropionate/trans-cinnamate dioxygenase ferredoxin reductase component: AFL94_13935, AFL94_14240, AFL94_15820.
  Catechol => 2-Hydroxymuconate semialdehyde. Catechol + Oxygen <=> 2-Hydroxymuconate semialdehyde (R00816, EC 1.13.11.2). Catalysed by catechol 2,3-dioxygenase: AFL94_07490.
  2-Hydroxy-2,4-pentadienoate => 4-Hydroxy-2-oxopentanoate. 2-Hydroxy-2,4-pentadienoate + H2O <=> 4-Hydroxy-2-oxopentanoate (R02601, EC 4.2.1.80). Catalysed by 2-keto-4-pentenoate hydratase: AFL94_16310.
  4-Hydroxy-2-oxopentanoate => Acetaldehyde + Pyruvate. Acetaldehyde + Pyruvate <=> 4-Hydroxy-2-oxopentanoate (R00750, EC 4.1.3.39). Catalysed by 4-hydroxy 2-oxovalerate aldolase: AFL94_16320.
  Acetaldehyde <=> Acetyl-CoA. Acetaldehyde + CoA + NAD+ <=> Acetyl-CoA + NADH + H+ (R00228, EC 1.2.1.10). Catalysed by acetaldehyde dehydrogenase: AFL94_16315.
  3-Oxoadipate => 3-Oxoadipyl-CoA. Succinyl-CoA + 3-Oxoadipate <=> Succinate + 3-Oxoadipyl-CoA (R02990, EC 2.8.3.6). Catalysed by 3-oxoadipate CoA-transferase, alpha subunit: AFL94_02005; 3-oxoadipate CoA-transferase, beta subunit: AFL94_02010.
  3-Oxoadipyl-CoA => Succinyl-CoA + Acetyl-CoA. Succinyl-CoA + Acetyl-CoA <=> CoA + 3-Oxoadipyl-CoA (R00829, EC 2.3.1.16). Catalysed by acetyl-CoA acyltransferase: AFL94_10500.
  3,4-Dihydroxybenzoate => 3-Carboxy-cis,cis-muconate. 3,4-Dihydroxybenzoate + Oxygen <=> 3-Carboxy-cis,cis-muconate (R01631, EC 1.13.11.3). Catalysed by protocatechuate 3,4-dioxygenase, alpha subunit: AFL94_01970; protocatechuate 3,4-dioxygenase, beta subunit: AFL94_01975.
  3-Carboxy-cis,cis-muconate => 2-Carboxy-2,5-dihydro-5-oxofuran-2-acetate. 2-Carboxy-2,5-dihydro-5-oxofuran-2-acetate <=> 3-Carboxy-cis,cis-muconate (R03307, EC 5.5.1.2). Catalysed by 3-carboxy-cis,cis-muconate cycloisomerase: AFL94_01965.
  2-Carboxy-2,5-dihydro-5-oxofuran-2-acetate <=> 2-Oxo-2,3-dihydrofuran-5-acetate. 2-Carboxy-2,5-dihydro-5-oxofuran-2-acetate <=> 2-Oxo-2,3-dihydrofuran-5-acetate + CO2 (R03470, EC 4.1.1.44). Catalysed by 4-carboxymuconolactone decarboxylase: AFL94_01955.
  4-Hydroxybenzoate <=> 3,4-Dihydroxybenzoate. 4-Hydroxybenzoate + Oxygen + NADPH + H+ <=> 3,4-Dihydroxybenzoate + NADP+ + H2O (R01298, EC 1.14.13.2). Catalysed by p-hydroxybenzoate 3-monooxygenase: AFL94_01980.
  3-Oxopimeloyl-CoA => Glutaryl-CoA. 3-Oxopimeloyl-CoA + CoA <=> Glutaryl-CoA + Acetyl-CoA (R05586, EC 2.3.1.16). Catalysed by acetyl-CoA acyltransferase: AFL94_10500.
  Glutaryl-CoA => Crotonoyl-CoA. Glutaryl-CoA + Electron-transferring flavoprotein <=> Crotonoyl-CoA + Reduced electron-transferring flavoprotein + CO2 (R02488, EC 1.3.8.6). Catalysed by glutaryl-CoA dehydrogenase: AFL94_00940, AFL94_02825, AFL94_13620.
  (S)-3-Hydroxybutanoyl-CoA => Acetoacetyl-CoA. (S)-3-Hydroxybutanoyl-CoA + NADP+ <=> Acetoacetyl-CoA + NADPH + H+ (R01976, EC 1.1.1.157). Catalysed by 3-hydroxybutyryl-CoA dehydrogenase: AFL94_02835, AFL94_09380, AFL94_12620.
  Acetoacetyl-CoA => Acetyl-CoA. 2 Acetyl-CoA <=> CoA + Acetoacetyl-CoA (R00238, EC 2.3.1.16, 2.3.1.9). Catalysed by acetyl-CoA C-acetyltransferase: AFL94_07530, AFL94_08105, AFL94_09895, AFL94_14615, AFL94_16410, AFL94_16465, AFL94_17160, AFL94_17580; acetyl-CoA acyltransferase: AFL94_10500.
  3-Sulfocatechol => 2-Hydroxymuconate. 3-Sulfocatechol + Oxygen + H2O <=> 2-Hydroxymuconate + Sulfite (R07795, EC 1.13.11.2). Catalysed by catechol 2,3-dioxygenase: AFL94_07490.

This pathway is Benzoate degradation - Arthrobacter sp. 'calajunan' LS16.
KEGG pathway arl00362
Class: Metabolism > Xenobiotics biodegradation and metabolism
